Fatty acid biosynthesis in an organism or community that the file does not name
Subsystem of Automatically generated model for Zebrafish-Brain-dko - Zebrafish-Brain-dko (SimonLammmm/ad-pd-retinoid), a genome-scale metabolic model of an organism or community that the file does not name. It holds 4 reactions.
The model file names no subsystems; reactions are grouped by the subsystem or pathway that their identifiers have in BiGG, VMH, KEGG or MetaCyc, so a group may be only a fragment of its pathway.

reaction | equation | compartment | EC | gene rule | PMID
FACOAL160mom: Palmitate:CoA ligase (AMP-forming) [mitochondrial outer membrane] | ATP [cytoplasm] + CoA [cytoplasm] + Hexadecanoate (n-C16:0) [membrane] <-> Diphosphate [cytoplasm] + AMP [cytoplasm] + Palmitoyl-CoA (n-C16:0CoA) [membrane] | several | 6.2.1.3 | - | -
FACOAL160pm: Palmitate:CoA ligase (AMP-forming) [plasma membrane] | ATP [cytoplasm] + CoA [cytoplasm] + Hexadecanoate (n-C16:0) [membrane] <-> Diphosphate [cytoplasm] + AMP [cytoplasm] + Palmitoyl-CoA (n-C16:0CoA) [membrane] | several | 6.2.1.3 | - | -
FACOAL160r: Palmitate:CoA ligase (AMP-forming) [endoplasmic reticulum membrane] | ATP [endoplasmic reticulum lumen] + CoA [endoplasmic reticulum lumen] + Hexadecanoate (n-C16:0) [membrane] <-> Diphosphate [endoplasmic reticulum lumen] + AMP [endoplasmic reticulum lumen] + Palmitoyl-CoA (n-C16:0CoA) [membrane] | several | 6.2.1.3 | - | -
FACOAL160p: Palmitate:CoA ligase (AMP-forming) [peroxisome] | ATP [peroxisomal matrix] + CoA [peroxisomal matrix] + Hexadecanoate (n-C16:0) [membrane] <-> Diphosphate [peroxisomal matrix] + AMP [peroxisomal matrix] + Palmitoyl-CoA (n-C16:0CoA) [membrane] | several | 6.2.1.3 | - | -